Organism: Homo sapiens
Category: Metabolic

## Description
A triglyceride (TG, triacylglycerol, TAG, or triacylglyceride) is an ester derived from glycerol and three fatty acids. Triglycerides are the main constituents of body fat in humans and other animals, as well as vegetable fat. They are also present in the blood to enable the bidirectional transference of adipose fat and blood glucose from the liver, and are a major component of human skin oils. (Wikipedia) De novo biosynthesis of triglycerides is also known as the phosphatidic acid pathway, and it is mainly associated with the liver and adipose tissue. All membrane-localized enzymes are coloured dark green in the image. First, dihydroxyacetone phosphate (or glycerone phosphate) from glycolysis is used by the cytosolic enzyme glycerol-3-phosphate dehydrogenase [NAD(+)] to synthesize sn-glycerol 3-phosphate. Second, the mitochondrial outer membrane enzyme glycerol-3-phosphate acyltransferase esterifies an acyl-group to the sn-1 position of sn-glycerol 3-phosphate to form 1-acyl-sn-glycerol 3-phosphate (lysophosphatidic acid or LPA). The next three steps are localized to the endoplasmic reticulum membrane. The enzyme 1-acyl-sn-glycerol-3-phosphate acyltransferase converts LPA into phosphatidic acid (1,2-diacyl-sn-glycerol 3-phosphate) by esterifying an acyl-group to the sn-2 position of the glycerol backbone. Next, magnesium-dependent phosphatidate phosphatase catalyzes the conversion of phosphatidic acid into diacylglycerol. Last, the enzyme diacylglycerol O-acyltransferase synthesizes triacylglycerol from diacylglycerol and a fatty acyl-CoA.

## Reactions
1. NADH + Dihydroxyacetone phosphate + Hydrogen Ion => NAD + Glycerol 3-phosphate; enzyme: Glycerol-3-phosphate dehydrogenase [NAD(+)], cytoplasmic (GPD1)
2. Tetracosanoyl-CoA + Glycerol 3-phosphate => Coenzyme A + LPA(24:0/0:0); enzyme: Glycerol-3-phosphate acyltransferase 1, mitochondrial (GPAM)
3. LPA(24:0/0:0) + Docosadienoyl-CoA => Coenzyme A + PA(24:0/22:2(13Z,16Z)); enzyme: 1-acyl-sn-glycerol-3-phosphate acyltransferase alpha (AGPAT1)
4. Water + PA(24:0/22:2(13Z,16Z)) => DG(24:0/22:2(13Z,16Z)/0:0) + Phosphate; enzyme: Phosphatidate phosphatase LPIN1 (LPIN1)
5. alpha-Linolenoyl-CoA + DG(24:0/22:2(13Z,16Z)/0:0) => Coenzyme A + TG(24:0/22:2(13Z,16Z)/18:3(9Z,12Z,15Z)); enzyme: Diacylglycerol O-acyltransferase 1 (DGAT1)

## Linked pathways
Glycolysis via Dihydroxyacetone phosphate

## Proteins
Glycerol-3-phosphate acyltransferase 1, mitochondrial (GPAM, Q9HCL2); Glycerol-3-phosphate dehydrogenase [NAD(+)], cytoplasmic (GPD1, P21695); 1-acyl-sn-glycerol-3-phosphate acyltransferase alpha (AGPAT1, Q99943); Diacylglycerol O-acyltransferase 1 (DGAT1, O75907); Phosphatidate phosphatase LPIN1 (LPIN1, Q14693)

## Metabolites
Coenzyme A; DG(24:0/22:2(13Z,16Z)/0:0); Dihydroxyacetone phosphate; Docosadienoyl-CoA; Glycerol 3-phosphate; Hydrogen Ion; LPA(24:0/0:0); NAD; NADH; PA(24:0/22:2(13Z,16Z)); Phosphate; TG(24:0/22:2(13Z,16Z)/18:3(9Z,12Z,15Z)); Tetracosanoyl-CoA; Water; alpha-Linolenoyl-CoA

## References
PMID 18238778, PMID 21873652, PMID 16214399, PMID 8944226, PMID 24549054, PMID 7772607, PMID 14702039, PMID 17974005

Pathway: De Novo Triacylglycerol Biosynthesis TG(24:0/22:2(13Z,16Z)/18:3(9Z,12Z,15Z)) (SMP0020465, PW021340)